AGORA2 Lactobacillus reuteri CF48 3A: Inositol phosphate metabolism
Organism: Lactobacillus reuteri CF48 3A
3 reactions and 1 gene.
Reactions are grouped by the subsystem they have in other AGORA2 strains.

1. Myo-Inositol 1-Phosphatase (MI1PP), EC 3.1.3.25
   Water + 1D-myo-inositol 1-phosphate(2-) => myo-inositol + hydrogenphosphate  (cytoplasm)
   Genes: 525341.3.peg.1024
   Rhea 27673; KEGG R01185; MetaNetX MNXR101570

2. Myo-Inositol 3-Phosphatase (MI3PP), EC 3.1.3.25
   Water + 1D-myo-inositol 3-phosphate(2-) => myo-inositol + hydrogenphosphate  (cytoplasm)
   Genes: 525341.3.peg.1024
   Rhea 30742; KEGG R01187; MetaNetX MNXR101574

3. Myo-Inositol 4-Phosphatase (MI4PP), EC 3.1.3.25
   Water + 1D-myo-inositol 4-phosphate(2-) => myo-inositol + hydrogenphosphate  (cytoplasm)
   Genes: 525341.3.peg.1024
   Rhea 30738; KEGG R01186; MetaNetX MNXR101579